Phenylalanine, tyrosine and tryptophan biosynthesis in Aliivibrio salmonicida LFI1238
Subsystem of KBase model GCF_000196495.1, a genome-scale metabolic model of Aliivibrio salmonicida LFI1238. It holds 18 reactions and 18 genes.
The model file names no subsystems; reactions are grouped by the subsystem or pathway that their identifiers have in BiGG, VMH, KEGG or MetaCyc, so a group may be only a fragment of its pathway.

reaction | equation | compartment | EC | gene rule | PMID
ATP:shikimate 3-phosphotransferase | ATP + Shikimate <=> ADP + H+ + 3-phosphoshikimate | cytosol | 2.7.1.71 | VSAL_RS14270 | -
Phosphoenolpyruvate:3-phosphoshikimate 5-O-(1-carboxyvinyl)-transferase | Phosphoenolpyruvate + 3-phosphoshikimate <=> Phosphate + 5-O--1-Carboxyvinyl-3-phosphoshikimate | cytosol | 2.5.1.19 | VSAL_RS11645 | -
5-O-(1-Carboxyvinyl)-3-phosphoshikimate phosphate-lyase (chorismate-forming) | 5-O--1-Carboxyvinyl-3-phosphoshikimate => Phosphate + Chorismate | cytosol | 4.2.3.5 | VSAL_RS11385 | -
Chorismate pyruvate-lyase (amino-accepting) | L-Glutamine + Chorismate => Pyruvate + L-Glutamate + H+ + Anthranilate | cytosol | 4.1.3.27 | VSAL_RS06290 and VSAL_RS06295 | -
N-(5-Phospho-D-ribosyl)anthranilate:pyrophosphate phosphoribosyl-transferase | Anthranilate + PRPP => PPi + H+ + N-5-phosphoribosyl-anthranilate | cytosol | 2.4.2.18 | VSAL_RS06285 | -
N-(5-Phospho-beta-D-ribosyl)anthranilate ketol-isomerase | N-5-phosphoribosyl-anthranilate <=> 1-(2-carboxyphenylamino)-1-deoxyribulose 5-phosphate | cytosol | 5.3.1.24 | VSAL_RS06280 | -
1-(2-Carboxyphenylamino)-1-deoxy-D-ribulose-5-phosphate carboxy-lyase(cyclizing) | H+ + 1-(2-carboxyphenylamino)-1-deoxyribulose 5-phosphate => H2O + CO2 + Indoleglycerol phosphate | cytosol | 4.1.1.48 | VSAL_RS06280 | -
(1S,2R)-1-C-(indol-3-yl)glycerol 3-phosphate D-glyceraldehyde-3-phosphate-lyase | Indoleglycerol phosphate <=> Glyceraldehyde3-phosphate + indol | cytosol | 4.1.2.8, 4.2.1.20 | VSAL_RS06270 and VSAL_RS06275 | -
L-serine hydro-lyase (adding indole; L-tryptophan-forming) | L-Serine + indol => H2O + L-Tryptophan | cytosol | 4.2.1.122, 4.2.1.20 | VSAL_RS06270 and VSAL_RS06275 | -
chorismate pyruvate-lyase (amino-accepting; anthranilate-forming) | NH3 + Chorismate => H2O + Pyruvate + H+ + Anthranilate | cytosol | 4.1.3.27 | VSAL_RS06290 and VSAL_RS06295 | -
Chorismate pyruvatemutase | Chorismate => Prephenate | cytosol | 5.4.99.5 | - | -
Prephenate:NAD+ oxidoreductase(decarboxylating) | NAD + Prephenate => NADH + CO2 + p-hydroxyphenylpyruvate | cytosol | 1.3.1.12 | VSAL_RS03680 | -
Prephenate:NADP+ oxidoreductase(decarboxylating) | NADP + Prephenate => NADPH + CO2 + p-hydroxyphenylpyruvate | cytosol | 1.3.1.13 | VSAL_RS03680 | -
prephenate hydro-lyase (decarboxylating; phenylpyruvate-forming) | H+ + Prephenate => H2O + CO2 + Phenylpyruvate | cytosol | 4.2.1.51, 4.2.1.91 | VSAL_RS03715 or VSAL_RS08180 | -
Shikimate:NADP+ 3-oxidoreductase | NADP + Shikimate <=> NADPH + H+ + 3-Dehydroshikimate | cytosol | 1.1.1.25, 1.1.1.282 | VSAL_RS00530 | -
Phosphoenolpyruvate:D-erythrose-4-phosphate C-(1-carboxyvinyl)transferase (phosphate hydrolysing, 2-carboxy-2-oxoethyl-forming) | H2O + Phosphoenolpyruvate + D-Erythrose4-phosphate => Phosphate + DAHP | cytosol | 2.5.1.54, 4.1.2.15 | VSAL_RS18435 and VSAL_RS03675 and VSAL_RS09130 | -
2-Dehydro-3-deoxy-D-arabino-heptonate 7-phosphate phosphate-lyase (cyclyzing) | DAHP => Phosphate + 5-Dehydroquinate | cytosol | 4.2.3.4 | VSAL_RS14275 | -
3-Dehydroquinate hydro-lyase | 5-Dehydroquinate => H2O + 3-Dehydroshikimate | cytosol | 4.2.1.10 | VSAL_RS14880 | -

Genes: VSAL_RS06270, VSAL_RS06275, VSAL_RS14270, VSAL_RS03680, VSAL_RS14275, VSAL_RS06290, VSAL_RS06295, VSAL_RS00530, VSAL_RS03715, VSAL_RS08180, VSAL_RS11385, VSAL_RS06280, VSAL_RS06285, VSAL_RS11645, VSAL_RS14880, VSAL_RS18435, VSAL_RS03675, VSAL_RS09130